Calvin-Benson cycle in an organism or community that the file does not name
Subsystem of Model Exported from COBRA Toolbox (emilpaulitz/PCM), a genome-scale metabolic model of an organism or community that the file does not name. It holds 19 reactions and 31 genes.

1. (S)-Malate:NADP+ oxidoreductase(oxaloacetate-decarboxylating) (R00216), EC 1.1.1.40
   NADP+ + Malate -> NADPH + CO2, carbon dioxide + Pyruvate  (chloroplast)
   Genes: lcl_OU466861.1_prot_CAH2068036.1_3146
   Rhea 18253, 18254; KEGG R00216; MetaNetX MNXR101443

2. L-alanine:2-oxoglutarate aminotransferase (R00258), EC 2.6.1.2
   alpha-Ketoglutarate, 2-Oxoglutarate + L-Alanine <-> Pyruvate + Glutamate  (chloroplast)
   Genes: lcl_OU466857.2_prot_CAH2033708.1_320 or lcl_OU466857.2_prot_CAH2037195.1_2560 or lcl_OU466861.1_prot_CAH2066594.1_2286 or lcl_OU466861.1_prot_CAH2066915.1_2445
   Rhea 19453, 19454; KEGG R00258; MetaNetX MNXR95698

3. RuBisCO (RBC_h), EC 4.1.1.39
   H2O, water + CO2, carbon dioxide + Ribulose 1,5-bisphosphate -> 2 H+, proton + 2 3-Phosphoglycerate + rubisco carboxylation/oxygenation constraint  (chloroplast)
   Genes: ((lcl_OU466859.2_prot_CAH2052076.1_702 or rbcL_GeneID:32282155_ribulose) and lcl_OU466861.1_prot_CAH2065796.1_1886) or ((lcl_OU466859.2_prot_CAH2052076.1_702 or rbcL_GeneID:32282155_ribulose) and lcl_OU466861.1_prot_CAH2065796.1_1886) or ((lcl_OU466859.2_prot_CAH2052076.1_702 or rbcL_GeneID:32282155_ribulose) and lcl_OU466861.1_prot_CAH2065796.1_1886) or ((lcl_OU466859.2_prot_CAH2052076.1_702 or rbcL_GeneID:32282155_ribulose) and lcl_OU466861.1_prot_CAH2065796.1_1886)
   Rhea 23124, 23125; KEGG R00024; MetaNetX MNXR191185

4. (S)-malate:NADP+ oxidoreductase (R00343), EC 1.1.1.82
   NADP+ + Malate <-> NADPH + Oxaloacetate + H+, proton  (chloroplast)
   Genes: TAV2_LOCUS18507 or lcl_OU466862.2_prot_CAH2069543.1_386
   Rhea 10824, 10825; KEGG R00343; MetaNetX MNXR101444

5. phosphate:oxaloacetate carboxy-lyase (adding phosphate;phosphoenolpyruvate-forming) (R00345), EC 4.1.1.31
   Orthophosphate + Oxaloacetate + H+, proton -> H2O, water + CO2, carbon dioxide + Phosphoenolpyruvate  (chloroplast)
   KEGG R00345; MetaNetX MNXR103096
   Note: Imported from aragem model, gpr from Uniprot

6. D-Fructose-1,6-bisphosphate 1-phosphohydrolase (R00762), EC 3.1.3.11
   H2O, water + Fructose 1,6-bisphosphate -> Orthophosphate + 2 H+, proton + D-Fructose 6-phosphate  (chloroplast)
   Genes: TAV2_LOCUS15933 or lcl_OU466861.1_prot_CAH2064180.1_739
   Rhea 11064, 11065; KEGG R00762; MetaNetX MNXR147046

7. D-glyceraldehyde-3-phosphate:NAD+ oxidoreductase (phosphorylating) (R01061), EC 1.2.1.12, 1.2.1.59
   NAD+ + Orthophosphate + Glyceraldehyde 3-phosphate <-> NADH + H+, proton + 3-Phospho-D-glyceroyl phosphate  (chloroplast)
   Genes: lcl_OU466857.2_prot_CAH2037384.1_2654 or lcl_OU466861.1_prot_CAH2067905.1_3019
   Rhea 10300, 10301; KEGG R01061; MetaNetX MNXR191943

8. D-glyceraldehyde-3-phosphate:NADP+ oxidoreductase (phosphorylating) (R01063), EC 1.2.1.13, 1.2.1.59
   NADPH + H+, proton + 3-Phospho-D-glyceroyl phosphate -> NADP+ + Orthophosphate + Glyceraldehyde 3-phosphate  (chloroplast)
   Genes: ((lcl_OU466857.2_prot_CAH2035493.1_1404 or lcl_OU466857.2_prot_CAH2038032.1_2976 or lcl_OU466858.1_prot_CAH2045351.1_1298) and (lcl_OU466857.2_prot_CAH2035493.1_1404 or lcl_OU466858.1_prot_CAH2045351.1_1298)) or ((lcl_OU466857.2_prot_CAH2035493.1_1404 or lcl_OU466858.1_prot_CAH2045351.1_1298) and (lcl_OU466857.2_prot_CAH2038032.1_2976 or lcl_OU466858.1_prot_CAH2045351.1_1298))
   Rhea 10296, 10297; KEGG R01063; MetaNetX MNXR191945

9. D-glyceraldehyde-3-phosphate aldose-ketose-isomerase (R01015), EC 5.3.1.1
   Glyceraldehyde 3-phosphate <-> Dihydroxyacetone phosphate  (chloroplast)
   Genes: TAV2_LOCUS14668 or lcl_OU466860.2_prot_CAH2061636.1_2770
   Rhea 18585, 18586; KEGG R01015; MetaNetX MNXR146574

10. D-fructose-1,6-bisphosphate D-glyceraldehyde-3-phosphate-lyase (glycerone-phosphate-forming) (R01068), EC 4.1.2.13
   Fructose 1,6-bisphosphate <-> 4 H+, proton + Dihydroxyacetone phosphate + Glyceraldehyde 3-phosphate  (chloroplast)
   Genes: TAV2_LOCUS13942 or lcl_OU466860.2_prot_CAH2061619.1_2753
   Rhea 14729, 14730; KEGG R01068; MetaNetX MNXR153519

11. D-Fructose 6-phosphate:D-glyceraldehyde-3-phosphate glycolaldehyde transferase (R01067), EC 2.2.1.1
   D-Fructose 6-phosphate + Glyceraldehyde 3-phosphate <-> 2 H+, proton + Xylulose 5-phosphate + Erythrose 4-phosphate  (chloroplast)
   Genes: TAV2_LOCUS16016 or TAV2_LOCUS20264 or lcl_OU466861.1_prot_CAH2063336.1_205
   Rhea 27626, 27627; KEGG R01067; MetaNetX MNXR106812

12. D-xylulose-5-phosphate:thiamin diphosphate glycolaldehydetransferase; (R06861), EC 2.2.1.1
   ThPP, Thiamine pyrophosphate + 2 H+, proton + Xylulose 5-phosphate <-> Glyceraldehyde 3-phosphate + alpha,beta-Dihydroxyethyl-TPP  (chloroplast)
   Genes: TAV2_LOCUS16016 or TAV2_LOCUS20264 or lcl_OU466861.1_prot_CAH2063336.1_205
   KEGG R06861; MetaNetX MNXR110598

13. D-sedoheptulose-7-phosphate:thiamin diphosphate glycolaldehydetransferase (R06863), EC 2.2.1.1
   ThPP, Thiamine pyrophosphate + 2 H+, proton + Sedoheptulose 7-phosphate <-> D-Ribose 5-phosphate + alpha,beta-Dihydroxyethyl-TPP  (chloroplast)
   Genes: TAV2_LOCUS16016 or TAV2_LOCUS20264 or lcl_OU466861.1_prot_CAH2063336.1_205
   KEGG R06863; MetaNetX MNXR143595

14. D-ribose-5-phosphate aldose-ketose-isomerase (R01056), EC 5.3.1.6
   D-Ribose 5-phosphate <-> Ribulose 5-phosphate  (chloroplast)
   Genes: lcl_OU466858.1_prot_CAH2046481.1_2008
   KEGG R01056; MetaNetX MNXR189850

15. Ru5P kinase (Ru5PK_h), EC 2.7.1.19
   Adenosine 5-triphosphate + Ribulose 5-phosphate -> Adenosine 5-diphosphate + H+, proton + Ribulose 1,5-bisphosphate  (chloroplast)
   Genes: TAV2_LOCUS2085 or lcl_OU466857.2_prot_CAH2034843.1_1075
   Rhea 19365, 19366; KEGG R01523; MetaNetX MNXR191166

16. ATP:3-phospho-D-glycerate 1-phosphotransferase (R01512), EC 2.7.2.3
   Adenosine 5-triphosphate + 3-Phosphoglycerate <-> Adenosine 5-diphosphate + 3-Phospho-D-glyceroyl phosphate  (chloroplast)
   Genes: lcl_OU466857.2_prot_CAH2033544.1_158 or lcl_OU466859.2_prot_CAH2053875.1_2121 or lcl_OU466861.1_prot_CAH2067906.1_3020
   Rhea 14801, 14802; KEGG R01512; MetaNetX MNXR191159

17. sedoheptulose 1,7-bisphosphate D-glyceraldehyde-3-phosphate-lyase (R01829), EC 4.1.2.13
   Sedoheptulose 1,7-bisphosphate <-> Dihydroxyacetone phosphate + Erythrose 4-phosphate  (chloroplast)
   Genes: TAV2_LOCUS13942 or lcl_OU466860.2_prot_CAH2061619.1_2753
   Rhea 30167, 30168; KEGG R01829; MetaNetX MNXR146784

18. Sedoheptulose 1,7-bisphosphate 1-phosphohydrolase (R01845), EC 3.1.3.11, 3.1.3.37
   H2O, water + Sedoheptulose 1,7-bisphosphate -> Orthophosphate + Sedoheptulose 7-phosphate  (chloroplast)
   Genes: lcl_OU466861.1_prot_CAH2064024.1_583
   Rhea 17461, 17462; KEGG R01845; MetaNetX MNXR146377

19. (S)-malate:NAD+ oxidoreductase (decarboxylating) (R00214), EC 1.1.1.38, 1.1.1.39
   NAD+ + Malate -> NADH + CO2, carbon dioxide + Pyruvate  (chloroplast)
   Rhea 12653, 12654; KEGG R00214; MetaNetX MNXR101446
   Note: Imported from aragem model, gpr from Uniprot

Genes: lcl_OU466861.1_prot_CAH2068036.1_3146, lcl_OU466857.2_prot_CAH2033708.1_320, lcl_OU466857.2_prot_CAH2037195.1_2560, lcl_OU466861.1_prot_CAH2066594.1_2286, lcl_OU466861.1_prot_CAH2066915.1_2445, TAV2_LOCUS18507, lcl_OU466862.2_prot_CAH2069543.1_386, TAV2_LOCUS15933, lcl_OU466861.1_prot_CAH2064180.1_739, TAV2_LOCUS14668, lcl_OU466860.2_prot_CAH2061636.1_2770, lcl_OU466858.1_prot_CAH2046481.1_2008, lcl_OU466857.2_prot_CAH2037384.1_2654, lcl_OU466861.1_prot_CAH2067905.1_3019, lcl_OU466857.2_prot_CAH2035493.1_1404, lcl_OU466857.2_prot_CAH2038032.1_2976, lcl_OU466858.1_prot_CAH2045351.1_1298, TAV2_LOCUS16016, TAV2_LOCUS20264, lcl_OU466861.1_prot_CAH2063336.1_205, TAV2_LOCUS13942, lcl_OU466860.2_prot_CAH2061619.1_2753, lcl_OU466857.2_prot_CAH2033544.1_158, lcl_OU466859.2_prot_CAH2053875.1_2121, lcl_OU466861.1_prot_CAH2067906.1_3020, lcl_OU466861.1_prot_CAH2064024.1_583, lcl_OU466859.2_prot_CAH2052076.1_702, rbcL_GeneID:32282155_ribulose, lcl_OU466861.1_prot_CAH2065796.1_1886, TAV2_LOCUS2085, lcl_OU466857.2_prot_CAH2034843.1_1075